mycobacterial sulfolipid biosynthesis in an organism or community that the file does not name
Subsystem of Mada85 (Talon-Jost/SynCom), a genome-scale metabolic model of an organism or community that the file does not name. It holds 6 reactions and 2 genes.

1. Dodecanoyl-[acyl-carrier-protein] hydrolase (rxn06556_c0), EC 3.1.2.21
   H2O + Dodecanoyl-ACP -> H+ + ACP + ddca  (cytosol)
   Genes: gnl_DSMZ_unitig_0_quiver_consensus_2976207_2978387 or gnl_DSMZ_unitig_0_quiver_consensus_3016166_3018358

2. fatty-acyl-ACP hydrolase (rxn08433_c0), EC 3.1.2.14
   H2O + Decanoyl-ACP -> H+ + ACP + Decanoate  (cytosol)

3. fatty-acyl-ACP hydrolase (rxn08434_c0), EC 3.1.2.14
   H2O + Myristoyl-ACP -> H+ + ACP + Myristic acid  (cytosol)

4. fatty-acyl-ACP hydrolase (rxn08438_c0), EC 3.1.2.14
   H2O + Octanoyl-ACP -> H+ + ACP + octanoate  (cytosol)

5. fatty-acyl-ACP hydrolase (rxn09456_c0), EC 3.1.2.14
   H2O + Octadecanoyl-ACP -> H+ + ACP + ocdca  (cytosol)

6. RXN-9548 (rxn34724_c0), EC 3.1.2.14
   H2O + Stearoyl-[acyl-carrier protein] -> H+ + ACP + ocdca  (cytosol)